Glycerophospholipid metabolism in Novosphingobium sp. PC22D
Subsystem of 1962403.0 (lanl/friendlyNets), a genome-scale metabolic model of Novosphingobium sp. PC22D. It holds 5 reactions and 6 genes.
The model file names no subsystems; reactions are grouped by the subsystem or pathway that their identifiers have in BiGG, VMH, KEGG or MetaCyc, so a group may be only a fragment of its pathway.

1. sn-Glycero-3-phosphocholine glycerophosphohydrolase, EC 3.1.4.2, 3.1.4.46
   Glycerophosphocholine + H2O => Choline + H+ + Glycerol-3-phosphate  (cytosol)
   Genes: WP_098105338.1 or WP_098105340.1 or WP_240529937.1

2. sn-Glycerol-3-phosphate:NADP+ 2-oxidoreductase, EC 1.1.1.94
   NADP + Glycerol-3-phosphate <=> NADPH + H+ + Glycerone-phosphate  (cytosol)
   Genes: WP_098104153.1

3. sn-Glycerol-3-phosphate:NAD+ 2-oxidoreductase, EC 1.1.1.8, 1.1.1.94
   NAD + Glycerol-3-phosphate <=> NADH + H+ + Glycerone-phosphate  (cytosol)
   Genes: WP_098104153.1

4. sn-Glycero-3-phosphoethanolamine glycerophosphohydrolase, EC 3.1.4.2, 3.1.4.46
   H2O + Glycerophosphoethanolamine => H+ + Glycerol-3-phosphate + Aminoethanol  (cytosol)
   Genes: WP_098105338.1 or WP_098105340.1 or WP_240529937.1

5. ethanolamine ammonia-lyase (acetaldehyde-forming), EC 4.3.1.7
   Aminoethanol => Acetaldehyde + NH3  (cytosol)
   Genes: WP_098104641.1 or WP_098104642.1